Drug metabolism in Bifidobacterium bifidum S17
Subsystem of AGORA2 Bifidobacterium bifidum S17, a genome-scale metabolic model of Bifidobacterium bifidum S17, version 2.01. It holds 14 reactions and 3 genes.

1. Glycerone Phosphate Phosphohydrolase (Fostamatinib) (ALKP_R788e)
   O2 [extracellular space] + R788 (Fostamatinib) [extracellular space] → CO2 [extracellular space] + H+ [cytosol] + phosphate [cytosol] + R406 [extracellular space]
   Genes: 883062.5.1806.peg

2. Balsalazide Microbiota azo-reduction (NADP) (BZD_AR_NADPi)
   Balsalazide + 2 H+ + 2 NADPH ⇌ 5-Aminosalicylic Acid (Mesalamine) + 4-Aminobenzoyl-Beta-Alanine + 2 NADP+  (cytosol)
   Genes: AzoR_Ec

3. Balsalazide Microbiota azo-reduction (NAD) (BZD_AR_NADi)
   Balsalazide + 2 H+ + 2 NADH ⇌ 5-Aminosalicylic Acid (Mesalamine) + 4-Aminobenzoyl-Beta-Alanine + 2 NAD+  (cytosol)
   Genes: AzoR_Ec

4. Olsalazine Microbiota azo-reduction (NADP) (OLSA_AR_NADPi)
   2 H+ + 2 NADPH + Olsalazine ⇌ 2 5-Aminosalicylic Acid (Mesalamine) + 2 NADP+  (cytosol)
   Genes: AzoR_Ec

5. Olsalazine Microbiota azo-reduction (NAD) (OLSA_AR_NADi)
   2 H+ + 2 NADH + Olsalazine ⇌ 2 5-Aminosalicylic Acid (Mesalamine) + 2 NAD+  (cytosol)
   Genes: AzoR_Ec

6. Sulfasalazine Microbiota azo-reduction (NADP) (SSZ_AR_NADPi)
   3 H+ + 2 NADPH + Sulfasalazine ⇌ 5-Aminosalicylic Acid (Mesalamine) + 2 NADP+ + Sulfapyridine  (cytosol)
   Genes: AzoR_Ec

7. Sulfasalazine Microbiota azo-reduction (NAD) (SSZ_AR_NADi)
   3 H+ + 2 NADH + Sulfasalazine ⇌ 5-Aminosalicylic Acid (Mesalamine) + 2 NAD+ + Sulfapyridine  (cytosol)
   Genes: AzoR_Ec

8. Chloramphenicol Microbiota nitroreduction (CAP_NR)
   Chloramphenicol + H+ + NADPH ⇌ H2O + NADP+ + Nitrosochloramphenicol  (cytosol)
   Genes: 883062.5.1097.peg

9. Clonazepam Microbiota nitroreduction (CZP_NR)
   Clonazepam + 3 H+ + 3 NADPH ⇌ 7-Aminoclonazepam + 2 H2O + 3 NADP+  (cytosol)
   Genes: 883062.5.1097.peg

10. Neoprontosil Microbiota azo-reduction (NADP) (NEOPRONT_AR_NADPi)
   5 H+ + 5 NADPH + Neoprontosil + 2 Ammonium ⇌ 4 H2O + 5 NADP+ + 3 Sulfanilamide  (cytosol)
   Genes: AzoR_Ec

11. Neoprontosil Microbiota azo-reduction (NAD) (NEOPRONT_AR_NADi)
   5 H+ + 5 NADH + Neoprontosil + 2 Ammonium ⇌ 4 H2O + 5 NAD+ + 3 Sulfanilamide  (cytosol)
   Genes: AzoR_Ec

12. Prontosil Microbiota azo-reduction (NADP) (PRONT_AR_NADPi)
   2 H+ + 2 NADPH + Prontosil ⇌ 2 NADP+ + Sulfanilamide + 1,2,4-Triaminobenzene  (cytosol)
   Genes: AzoR_Ec

13. Prontosil Microbiota azo-reduction (NAD) (PRONT_AR_NADi)
   2 H+ + 2 NADH + Prontosil ⇌ 2 NAD+ + Sulfanilamide + 1,2,4-Triaminobenzene  (cytosol)
   Genes: AzoR_Ec

14. Nitrazepam Microbiota nitroreduction (NZP_NR)
   3 H+ + 3 NADPH + Nitrazepam, Benzalin, Neozepam ⇌ 7-Amino Nitrozepam + 2 H2O + 3 NADP+  (cytosol)
   Genes: 883062.5.1097.peg

Genes: 883062.5.1806.peg, AzoR_Ec, 883062.5.1097.peg